A KEGG organism pathway
Organism: Bacillus sp. S3 (Prokaryotes > Bacteria > Bacilli > Bacillus)
Projected from a reference pathway through KEGG orthologs, so not all of it need apply to this organism.

Reactions:
- Penicillin => Penicilloic acid. Penicillin + H2O <=> Penicilloic acid (R06363, EC 3.5.2.6). Catalysed by beta-lactamase class A: FAY30_03980, bla (FAY30_23290).

Name of this pathway: Penicillin and cephalosporin biosynthesis - Bacillus sp. S3
KEGG pathway baca00311
Class: Metabolism > Biosynthesis of other secondary metabolites
